Cardiolipin Biosynthesis CL(22:5(4Z,7Z,10Z,13Z,16Z)/18:4(6Z,9Z,12Z,15Z)/22:5(7Z,10Z,13Z,16Z,19Z)/20:2(11Z,14Z)) (SMP0244805)

Organism: Homo sapiens
Category: Metabolite Pathway / Metabolic

Reactions among these elements:
1. Dihydroxyacetone phosphate + NADH => Glycerol 3-phosphate + NAD; catalysed by Glycerol-3-phosphate dehydrogenase [NAD(+)], cytoplasmic (GPD1)
2. Osbondoyl-CoA + Glycerol 3-phosphate => Coenzyme A + LysoPA(22:5(4Z,7Z,10Z,13Z,16Z)/0:0); catalysed by Glycerol-3-phosphate acyltransferase (GPAM)

Proteins:
Glycerol-3-phosphate dehydrogenase [NAD(+)], cytoplasmic (GPD1, P21695); 1-Acyl-sn-glycerol-3-phosphate acyltransferase epsilon (AGPAT5, Q9NUQ2); Phosphatidate cytidylyltransferase 2 (CDS2, O95674); CDP-diacylglycerol--glycerol-3-phosphate 3-phosphatidyltransferase, mitochondrial (PGS1, Q32NB8); Phosphatidylglycerophosphatase and protein-tyrosine phosphatase 1 (PTPMT1, Q8WUK0); Cardiolipin synthase (CRLS1, Q9UJA2); Glycerol-3-phosphate acyltransferase

Genes in the diagram:
GPAM

Metabolites:
Coenzyme A; Cytidine monophosphate; Cytidine triphosphate; Dihydroxyacetone phosphate; Glycerol 3-phosphate; Hydrogen Ion; LysoPA(22:5(4Z,7Z,10Z,13Z,16Z)/0:0); NAD; NADH; Osbondoyl-CoA; PA(22:5(4Z,7Z,10Z,13Z,16Z)/18:4(6Z,9Z,12Z,15Z)); PG(16:0/16:0); Phosphate; Pyrophosphate; Stearidonoyl-CoA; Water

Description:
Cardiolipin (CL) is an important component of the inner mitochondrial membrane where it constitutes about 20% of the total lipid composition. It is essential for the optimal function of numerous enzymes that are involved in mitochondrial energy metabolism (Wikipedia). Cardiolipin biosynthesis occurs mainly in the mitochondria, but there also exists an alternative synthesis route for CDP-diacylglycerol that takes place in the endoplasmic reticulum. This second route may supplement this pathway. All membrane-localized enzymes are coloured dark green in the image. First, dihydroxyacetone phosphate (or glycerone phosphate) from glycolysis is used by the cytosolic enzyme glycerol-3-phosphate dehydrogenase [NAD(+)] to synthesize sn-glycerol 3-phosphate. Second, the mitochondrial outer membrane enzyme glycerol-3-phosphate acyltransferase esterifies an acyl-group to the sn-1 position of sn-glycerol 3-phosphate to form 1-acyl-sn-glycerol 3-phosphate (lysophosphatidic acid or LPA). Third, the enzyme 1-acyl-sn-glycerol-3-phosphate acyltransferase converts LPA into phosphatidic acid (PA or 1,2-diacyl-sn-glycerol 3-phosphate) by esterifying an acyl-group to the sn-2 position of the glycerol backbone. PA is then transferred to the inner mitochondrial membrane to continue cardiolipin synthesis. Fourth, magnesium-dependent phosphatidate cytidylyltransferase catalyzes the conversion of PA into CDP-diacylglycerol. Fifth, CDP-diacylglycerol--glycerol-3-phosphate 3-phosphatidyltransferase synthesizes phosphatidylglycerophosphate (PGP). Sixth, phosphatidylglycerophosphatase and protein-tyrosine phosphatase dephosphorylates PGP to form phosphatidylglycerol (PG). Last, cardiolipin synthase catalyzes the synthesis of cardiolipin by transferring a phosphatidyl group from a second CDP-diacylglycerol to PG. It requires a divalent metal cation cofactor.

References:
PMID 16678169, PMID 21173190, PMID 22409430, PMID 16460752, PMID 24549054, PMID 7772607, PMID 14702039, PMID 17974005